# Taurine and hypotaurine metabolism - Francisella tularensis subsp. holarctica LVS
KEGG pathway ftl00430
Organism: Francisella tularensis subsp. holarctica LVS (Prokaryotes > Bacteria > other Gammaproteobacteria > Francisella)
Projected from a reference pathway through KEGG orthologs, so not all of it need apply to this organism.
Class: Metabolism > Metabolism of other amino acids

Phosphate acetyltransferase-acetate kinase pathway, acetyl-CoA => acetate (module M00579, complete in this genome):
(1) Acetyl-CoA <=> Acetyl phosphate. Acetyl-CoA + Orthophosphate <=> CoA + Acetyl phosphate (R00230, EC 2.3.1.8). Catalysed by phosphate acetyltransferase: FTL_0016.
(2) Acetyl phosphate <=> Acetate. ATP + Acetate <=> ADP + Acetyl phosphate (R00315, EC 2.7.2.1). Catalysed by acetate kinase: FTL_0015.

Further reactions:
- L-Cysteate => Taurine. L-Cysteate <=> Taurine + CO2 (R01682, EC 4.1.1.15). Catalysed by glutamate decarboxylase: FTL_1863.
- Taurine => 5-L-Glutamyl-taurine. (5-L-Glutamyl)-peptide + Taurine <=> Peptide + 5-L-Glutamyl-taurine (R01687, EC 2.3.2.2). Catalysed by gamma-glutamyltranspeptidase / glutathione hydrolase: FTL_0766.
- 3-Sulfino-L-alanine => Hypotaurine. 3-Sulfino-L-alanine <=> Hypotaurine + CO2 (R02466, EC 4.1.1.15). Catalysed by glutamate decarboxylase: FTL_1863.

Modules complete in this genome:
- Phosphate acetyltransferase-acetate kinase pathway, acetyl-CoA => acetate (M00579)
